One subsystem of Path2Models BMID000000141757, a genome-scale metabolic model of Lactobacillus salivarius (strain UCC118): 16 reactions and 28 genes.
The model assigns no subsystems; reactions are grouped by the KEGG pathway of their KEGG reaction, so a group may be only a fragment of its pathway. Arrows are two-way because the pipeline did not curate directions.

reaction | equation | compartment | EC | gene rule | PMID
ATP:L-aspartate 4-phosphotransferase | ATP + L-aspartate(1-) <-> 4-phosphonato-L-aspartic acid(2-) + ADP | intracellular | 2.7.2.4 | LSL_1058 or MetaCyc_GJDJ_1136_MONOMER | -
L-Aspartate-4-semialdehyde:NADP+ oxidoreductase (phosphorylating) | H(+) + 4-phosphonato-L-aspartic acid(2-) + NADPH <-> L-aspartate 4-semialdehyde + NADP(+) + phosphate | intracellular | 1.2.1.11 | LSL_0313 or MetaCyc_GJDJ_338_MONOMER | -
L-Homoserine:NAD+ oxidoreductase | H(+) + NADH(2-) + L-aspartate 4-semialdehyde <-> L-homoserine zwitterion + NAD(+) | intracellular | 1.1.1.3 | LSL_1519 | -
L-homoserine:NADP+ oxidoreductase | H(+) + L-aspartate 4-semialdehyde + NADPH <-> L-homoserine zwitterion + NADP(+) | intracellular | 1.1.1.3 | LSL_1519 or MetaCyc_GJDJ_1619_MONOMER | -
2,3,4,5-Tetrahydrodipicolinate:NADP+ oxidoreductase | H(+) + NADPH + (S)-2,3-dihydrodipicolinate <-> (S)-2,3,4,5-tetrahydrodipicolinate(2-) + NADP(+) | intracellular | 1.3.1.26 | LSL_0705 | -
2,3,4,5-Tetrahydrodipicolinate:NAD+ oxidoreductase | H(+) + NADH(2-) + (S)-2,3-dihydrodipicolinate <-> (S)-2,3,4,5-tetrahydrodipicolinate(2-) + NAD(+) | intracellular | 1.3.1.26 | LSL_0705 | -
Acetyl-CoA:L-2,3,4,5-tetrahydrodipicolinate N2-acetyltransferase | H2O + acetyl-CoA(4-) + (S)-2,3,4,5-tetrahydrodipicolinate(2-) <-> CoA + (S)-2-acetamido-6-oxopimelate(2-) | intracellular | 2.3.1.89 | LSL_0468 or MetaCyc_GJDJ_534_MONOMER | -
R04467 | (S)-2-acetamido-6-oxopimelate(2-) + L-glutamate <-> N-acetyl-LL-2,6-diaminopimelate(1-) + 2-oxoglutarate | intracellular | 2.6.1.- | LSL_0835 | -
N6-Acetyl-LL-2,6-diaminoheptanedioate amidohydrolase | acetate + (2S,6S)-2,6-diaminopimelic acid dizwitterion <-> N-acetyl-LL-2,6-diaminopimelate(1-) + H2O | intracellular | 3.5.1.47 | LSL_0469 or MetaCyc_GJDJ_535_MONOMER | -
R04336 | H(+) + H2O + (S)-2,3,4,5-tetrahydrodipicolinate(2-) <-> (S)-2-amino-6-oxopimelate | intracellular | 3.5.99.- | - | -
L-aspartate-4-semialdehyde hydro-lyase [adding pyruvate and cyclizing; (2S,4S)-4-hydroxy-2,3,4,5-tetrahydrodipicolinate-forming] | pyruvate + L-aspartate 4-semialdehyde <-> H(+) + H2O + (4S)-4-hydroxy-2,3,4,5-tetrahydro-(2S)-dipicolinate | intracellular | 4.3.3.-, 4.3.3.7 | LSL_0639 or MetaCyc_GJDJ_711_MONOMER | -
UDP-N-acetylmuramoyl-L-alanyl-D-glutamyl-meso-2,6-diaminoheptanedioate:D-alanyl-D-alanine ligase(ADP-forming) | H(+) + UDP-N-acetylmuramoyl-L-alanyl-D-glutamyl-6-carboxy-L-lysyl-D-alanyl-D-alanine + ADP + phosphate <-> UDP-N-acetylmuramoyl-L-alanyl-D-gamma-glutamyl-meso-2,6-diaminoheptanedioate(4-) + ATP + D-alanyl-D-alanine | intracellular | 6.3.2.10, 6.3.2.15 | LSL_0355 or MetaCyc_GJDJ_380_MONOMER | -
UDP-N-acetylmuramoyl-L-alanyl-D-glutamate:(L)-meso-2,6-diaminoheptanedioate gamma-ligase (ADP-forming) | H(+) + UDP-N-acetylmuramoyl-L-alanyl-D-gamma-glutamyl-meso-2,6-diaminoheptanedioate(4-) + ADP + phosphate <-> ATP + meso-2,6-diaminopimelic acid dizwitterion + UDP-N-acetylmuramoyl-L-alanyl-D-glutamate(4-) | intracellular | 6.3.2.13 | LSL_0016 or LSL_0588 or MetaCyc_GJDJ_18_MONOMER or MetaCyc_GJDJ_658_MONOMER | -
LL-2,6-Diaminoheptanedioate 2-epimerase | (2S,6S)-2,6-diaminopimelic acid dizwitterion <-> meso-2,6-diaminopimelic acid dizwitterion | intracellular | 5.1.1.7 | LSL_0856 or MetaCyc_GJDJ_934_MONOMER | -
meso-2,6-diaminoheptanedioate carboxy-lyase (L-lysine-forming) | H(+) + meso-2,6-diaminopimelic acid dizwitterion <-> CO(2) + L-lysinium(1+) | intracellular | 4.1.1.20 | LSL_1004 or MetaCyc_GJDJ_1082_MONOMER | -
N-Succinyl-LL-2,6-diaminoheptanedioate amidohydrolase | succinate(2-) + (2S,6S)-2,6-diaminopimelic acid dizwitterion <-> N-(3-carboxylatopropionyl)-LL-2,6-diaminopimelate(2-) + H2O | intracellular | 3.5.1.18 | LSL_0133 or LSL_1467 or MetaCyc_GJDJ_140_MONOMER or MetaCyc_GJDJ_1566_MONOMER | -

Subsystem: Lysine biosynthesis